A KEGG organism pathway
Organism: Mangrovibacillus cuniculi (Prokaryotes > Bacteria > Bacilli > Mangrovibacillus) (part 2 of 5)
The steps and any description are KEGG's general ones. This genome's genes are matched to them by orthology.

## Reaction sequence 10
(7) 1,4-Dihydroxy-2-naphthoyl-CoA <=> 1,4-Dihydroxy-2-naphthoate. 1,4-Dihydroxy-2-naphthoyl-CoA + H2O <=> 1,4-Dihydroxy-2-naphthoate + CoA (R07262, EC 3.1.2.28). Catalysed by 1,4-dihydroxy-2-naphthoyl-CoA hydrolase: G8O30_10515.
(8) 1,4-Dihydroxy-2-naphthoate + all-trans-Polyprenyl diphosphate <=> Demethylmenaquinol. all-trans-Polyprenyl diphosphate + 1,4-Dihydroxy-2-naphthoate <=> Demethylmenaquinol + Diphosphate + CO2 (R10757, EC 2.5.1.74). Catalysed by 1,4-dihydroxy-2-naphthoate polyprenyltransferase: G8O30_10235.
(9) Demethylmenaquinol <=> Menaquinol. Demethylmenaquinol + S-Adenosyl-L-methionine <=> Menaquinol + S-Adenosyl-L-homocysteine (R09736, EC 2.1.1.163). Catalysed by demethylmenaquinone methyltransferase / 2-methoxy-6-polyprenyl-1,4-benzoquinol methylase: G8O30_06865.

## Reaction sequence 11
(1) L-Glutamyl-tRNA(Glu) <=> (S)-4-Amino-5-oxopentanoate. L-Glutamyl-tRNA(Glu) + NADPH + H+ <=> (S)-4-Amino-5-oxopentanoate + tRNA(Glu) + NADP+ (R04109, EC 1.2.1.70). Catalysed by glutamyl-tRNA reductase: G8O30_08910.
(2) (S)-4-Amino-5-oxopentanoate <=> 5-Aminolevulinate. 5-Aminolevulinate <=> (S)-4-Amino-5-oxopentanoate (R02272, EC 5.4.3.8). Catalysed by glutamate-1-semialdehyde 2,1-aminomutase: G8O30_01800, hemL (G8O30_08885).
(3) 5-Aminolevulinate <=> Porphobilinogen. 2 5-Aminolevulinate <=> Porphobilinogen + 2 H2O (R00036, EC 4.2.1.24). Catalysed by porphobilinogen synthase: hemB (G8O30_08890).
(4) Porphobilinogen <=> Hydroxymethylbilane. 4 Porphobilinogen + H2O <=> Hydroxymethylbilane + 4 Ammonia (R00084, EC 2.5.1.61). Catalysed by hydroxymethylbilane synthase: hemC (G8O30_08900).
(5) Hydroxymethylbilane <=> Uroporphyrinogen III. Hydroxymethylbilane <=> Uroporphyrinogen III + H2O (R03165, EC 4.2.1.75). Catalysed by uroporphyrinogen-III synthase: G8O30_08895.
(6) Uroporphyrinogen III <=> Coproporphyrinogen III. Uroporphyrinogen III <=> Coproporphyrinogen III + 4 CO2 (R03197, EC 4.1.1.37). Catalysed by uroporphyrinogen decarboxylase: hemE (G8O30_03055).
(7) Coproporphyrinogen III <=> Coproporphyrin III. Coproporphyrinogen III + 3 Oxygen <=> Coproporphyrin III + 3 Hydrogen peroxide (R04178, EC 1.3.3.15). Catalysed by protoporphyrinogen/coproporphyrinogen III oxidase: hemY (G8O30_03065).
(8) Coproporphyrin III <=> Fe-coproporphyrin III. Fe-coproporphyrin III + 2 H+ <=> Coproporphyrin III + Fe2+ (R11329, EC 4.99.1.9). Catalysed by protoporphyrin/coproporphyrin ferrochelatase: hemH (G8O30_03060).
(9) Fe-coproporphyrin III <=> Heme. Fe-coproporphyrin III + 2 Hydrogen peroxide <=> Heme + 2 CO2 + 4 H2O (R11522, EC 1.3.98.5). Catalysed by hydrogen peroxide-dependent heme synthase: G8O30_12755.

## Reaction sequence 12
(1) ADP <=> dADP. dADP + Thioredoxin disulfide + H2O <=> Thioredoxin + ADP (R02017, EC 1.17.4.1). Catalysed by ribonucleoside-diphosphate reductase alpha chain: G8O30_07665, G8O30_11990; ribonucleoside-diphosphate reductase beta chain: G8O30_11995.
(2) dADP <=> dATP. ATP + dADP <=> ADP + dATP (R01137, EC 2.7.4.6). Catalysed by nucleoside-diphosphate kinase: ndk (G8O30_06855).
(3) New starting compound: GDP <=> dGDP. dGDP + Thioredoxin disulfide + H2O <=> GDP + Thioredoxin (R02019, EC 1.17.4.1). Catalysed by ribonucleoside-diphosphate reductase alpha chain: G8O30_07665, G8O30_11990; ribonucleoside-diphosphate reductase beta chain: G8O30_11995.
(4) dGDP <=> dGTP. ATP + dGDP <=> ADP + dGTP (R01857, EC 2.7.4.6). Catalysed by nucleoside-diphosphate kinase: ndk.
(5) New starting compound: CDP <=> dCDP. dCDP + Thioredoxin disulfide + H2O <=> Thioredoxin + CDP (R02024, EC 1.17.4.1). Catalysed by ribonucleoside-diphosphate reductase alpha chain: G8O30_07665, G8O30_11990; ribonucleoside-diphosphate reductase beta chain: G8O30_11995.
(6) dCDP <=> dCTP. ATP + dCDP <=> ADP + dCTP (R02326, EC 2.7.4.6). Catalysed by nucleoside-diphosphate kinase: ndk.
(7) New starting compound: UDP <=> dUDP. dUDP + Thioredoxin disulfide + H2O <=> Thioredoxin + UDP (R02018, EC 1.17.4.1). Catalysed by ribonucleoside-diphosphate reductase alpha chain: G8O30_07665, G8O30_11990; ribonucleoside-diphosphate reductase beta chain: G8O30_11995.
(8) dUDP <=> dUTP. ATP + dUDP <=> ADP + dUTP (R02331, EC 2.7.4.6). Catalysed by nucleoside-diphosphate kinase: ndk.

## Reaction sequence 13
(1) GTP <=> Formamidopyrimidine nucleoside triphosphate. Reaction R00428 (G8O30_14945), as in step 1 of reaction sequence 3.
(2) Formamidopyrimidine nucleoside triphosphate <=> 2,5-Diaminopyrimidine nucleoside triphosphate. Reaction R05046 (G8O30_14945), as in step 2 of reaction sequence 3.
(3) 2,5-Diaminopyrimidine nucleoside triphosphate <=> 2,5-Diamino-6-(5'-triphosphoryl-3',4'-trihydroxy-2'-oxopentyl)-amino-4-oxopyrimidine. Reaction R05048 (G8O30_14945), as in step 3 of reaction sequence 3.
(4) 2,5-Diamino-6-(5'-triphosphoryl-3',4'-trihydroxy-2'-oxopentyl)-amino-4-oxopyrimidine <=> 7,8-Dihydroneopterin 3'-triphosphate. Reaction R04639 (G8O30_14945), as in step 4 of reaction sequence 3.
(5) 7,8-Dihydroneopterin 3'-triphosphate <=> 6-Carboxy-5,6,7,8-tetrahydropterin. 7,8-Dihydroneopterin 3'-triphosphate + H2O <=> 6-Carboxy-5,6,7,8-tetrahydropterin + Acetaldehyde + Triphosphate (R09959, EC 4.1.2.50). Catalysed by 6-pyruvoyltetrahydropterin/6-carboxytetrahydropterin synthase: queD (G8O30_08930).
(6) 6-Carboxy-5,6,7,8-tetrahydropterin <=> 7-Carboxy-7-carbaguanine. 6-Carboxy-5,6,7,8-tetrahydropterin <=> 7-Carboxy-7-carbaguanine + Ammonia (R10002, EC 4.3.99.3). Catalysed by 7-carboxy-7-deazaguanine synthase: queE (G8O30_08925).
(7) 7-Carboxy-7-carbaguanine <=> 7-Cyano-7-carbaguanine. 2 ATP + Ammonia + 7-Carboxy-7-carbaguanine <=> 2 AMP + 2 Diphosphate + 7-Cyano-7-carbaguanine (R09978, EC 6.3.4.20). Catalysed by 7-cyano-7-deazaguanine synthase: queC (G8O30_08935).
(8) 7-Cyano-7-carbaguanine <=> 7-Aminomethyl-7-carbaguanine. 7-Aminomethyl-7-carbaguanine + 2 NADP+ <=> 7-Cyano-7-carbaguanine + 2 NADPH + 2 H+ (R07605, EC 1.7.1.13). Catalysed by 7-cyano-7-deazaguanine reductase: queF (G8O30_08920).

## Reaction sequence 14
(1) Phosphoenolpyruvate + D-Erythrose 4-phosphate <=> 2-Dehydro-3-deoxy-D-arabino-heptonate 7-phosphate. Phosphoenolpyruvate + D-Erythrose 4-phosphate + H2O <=> 2-Dehydro-3-deoxy-D-arabino-heptonate 7-phosphate + Orthophosphate (R01826, EC 2.5.1.54). Catalysed by 3-deoxy-7-phosphoheptulonate synthase / chorismate mutase: aroF (G8O30_09870).
(2) 2-Dehydro-3-deoxy-D-arabino-heptonate 7-phosphate <=> 3-Dehydroquinate. 2-Dehydro-3-deoxy-D-arabino-heptonate 7-phosphate <=> 3-Dehydroquinate + Orthophosphate (R03083, EC 4.2.3.4). Catalysed by 3-dehydroquinate synthase: G8O30_06840.
(3) 3-Dehydroquinate <=> 3-Dehydroshikimate. 3-Dehydroquinate <=> 3-Dehydroshikimate + H2O (R03084, EC 4.2.1.10). Catalysed by 3-dehydroquinate dehydratase II: aroQ (G8O30_07610).
(4) 3-Dehydroshikimate <=> Shikimate. Shikimate + NADP+ <=> 3-Dehydroshikimate + NADPH + H+ (R02413, EC 1.1.1.25). Catalysed by shikimate dehydrogenase: aroE (G8O30_08275).
(5) Shikimate <=> Shikimate 3-phosphate. ATP + Shikimate <=> ADP + Shikimate 3-phosphate (R02412, EC 2.7.1.71). Catalysed by shikimate kinase: G8O30_07720.
(6) Shikimate 3-phosphate <=> 5-O-(1-Carboxyvinyl)-3-phosphoshikimate. Phosphoenolpyruvate + Shikimate 3-phosphate <=> Orthophosphate + 5-O-(1-Carboxyvinyl)-3-phosphoshikimate (R03460, EC 2.5.1.19). Catalysed by 3-phosphoshikimate 1-carboxyvinyltransferase: aroA (G8O30_06820).
(7) 5-O-(1-Carboxyvinyl)-3-phosphoshikimate <=> Chorismate. 5-O-(1-Carboxyvinyl)-3-phosphoshikimate <=> Chorismate + Orthophosphate (R01714, EC 4.2.3.5). Catalysed by chorismate synthase: aroC (G8O30_06845).

## Reaction sequence 15
(1) D-Fructose 6-phosphate <=> D-Glucosamine 6-phosphate. L-Glutamine + D-Fructose 6-phosphate <=> L-Glutamate + D-Glucosamine 6-phosphate (R00768, EC 2.6.1.16). Catalysed by glutamine---fructose-6-phosphate transaminase (isomerizing): glmS (G8O30_14670).
(2) D-Glucosamine 6-phosphate <=> alpha-D-Glucosamine 1-phosphate. alpha-D-Glucosamine 1-phosphate <=> D-Glucosamine 6-phosphate (R02060, EC 5.4.2.10). Catalysed by phosphoglucosamine mutase: G8O30_14665.
(3) alpha-D-Glucosamine 1-phosphate <=> N-Acetyl-alpha-D-glucosamine 1-phosphate. Acetyl-CoA + alpha-D-Glucosamine 1-phosphate <=> CoA + N-Acetyl-alpha-D-glucosamine 1-phosphate (R05332, EC 2.3.1.157). Catalysed by bifunctional UDP-N-acetylglucosamine pyrophosphorylase / glucosamine-1-phosphate N-acetyltransferase: glmU (G8O30_13950).
(4) N-Acetyl-alpha-D-glucosamine 1-phosphate <=> UDP-N-acetyl-alpha-D-glucosamine. UTP + N-Acetyl-alpha-D-glucosamine 1-phosphate <=> Diphosphate + UDP-N-acetyl-alpha-D-glucosamine (R00416, EC 2.7.7.23). Catalysed by bifunctional UDP-N-acetylglucosamine pyrophosphorylase / glucosamine-1-phosphate N-acetyltransferase: glmU.
(5) UDP-N-acetyl-alpha-D-glucosamine <=> UDP-N-acetyl-3-(1-carboxyvinyl)-D-glucosamine. Phosphoenolpyruvate + UDP-N-acetyl-alpha-D-glucosamine <=> UDP-N-acetyl-3-(1-carboxyvinyl)-D-glucosamine + Orthophosphate (R00660, EC 2.5.1.7). Catalysed by UDP-N-acetylglucosamine 1-carboxyvinyltransferase: murA (G8O30_12395), G8O30_12600.
(6) UDP-N-acetyl-3-(1-carboxyvinyl)-D-glucosamine <=> UDP-N-acetylmuramate. UDP-N-acetylmuramate + NAD+ <=> UDP-N-acetyl-3-(1-carboxyvinyl)-D-glucosamine + NADH + H+ (R03191, EC 1.3.1.98). Catalysed by UDP-N-acetylmuramate dehydrogenase: murB (G8O30_04435). Alternatively: UDP-N-acetylmuramate + NADP+ <=> UDP-N-acetyl-3-(1-carboxyvinyl)-D-glucosamine + NADPH + H+ (R03192, EC 1.3.1.98). Catalysed by UDP-N-acetylmuramate dehydrogenase: murB.

## Reaction sequence 16
(1) Chorismate <=> Anthranilate. Chorismate + Ammonia <=> Anthranilate + Pyruvate + H2O (R00985, EC 4.1.3.27). Catalysed by anthranilate synthase component I: trpE (G8O30_06155); anthranilate synthase component II: G8O30_06150. Alternatively: Chorismate + L-Glutamine <=> Anthranilate + Pyruvate + L-Glutamate (R00986, EC 4.1.3.27). Catalysed by anthranilate synthase component I: trpE; anthranilate synthase component II: G8O30_06150.
(2) Anthranilate <=> N-(5-Phospho-D-ribosyl)anthranilate. N-(5-Phospho-D-ribosyl)anthranilate + Diphosphate <=> Anthranilate + 5-Phospho-alpha-D-ribose 1-diphosphate (R01073, EC 2.4.2.18). Catalysed by anthranilate phosphoribosyltransferase: trpD (G8O30_06145).
(3) N-(5-Phospho-D-ribosyl)anthranilate <=> 1-(2-Carboxyphenylamino)-1-deoxy-D-ribulose 5-phosphate (R03509, EC 5.3.1.24). Catalysed by phosphoribosylanthranilate isomerase: G8O30_06135.
(4) 1-(2-Carboxyphenylamino)-1-deoxy-D-ribulose 5-phosphate <=> Indoleglycerol phosphate. 1-(2-Carboxyphenylamino)-1-deoxy-D-ribulose 5-phosphate <=> Indoleglycerol phosphate + CO2 + H2O (R03508, EC 4.1.1.48). Catalysed by indole-3-glycerol phosphate synthase: trpC (G8O30_06140).
(5) Indoleglycerol phosphate <=> L-Tryptophan. L-Serine + Indoleglycerol phosphate <=> L-Tryptophan + D-Glyceraldehyde 3-phosphate + H2O (R02722, EC 4.2.1.20). Catalysed by tryptophan synthase alpha chain: G8O30_06125; tryptophan synthase beta chain: trpB (G8O30_06130).

## Reaction sequence 17
(1) L-Aspartate <=> 4-Phospho-L-aspartate. ATP + L-Aspartate <=> ADP + 4-Phospho-L-aspartate (R00480, EC 2.7.2.4). Catalysed by aspartate kinase: G8O30_09360.
(2) 4-Phospho-L-aspartate <=> L-Aspartate 4-semialdehyde. L-Aspartate 4-semialdehyde + Orthophosphate + NADP+ <=> 4-Phospho-L-aspartate + NADPH + H+ (R02291, EC 1.2.1.11). Catalysed by aspartate-semialdehyde dehydrogenase: asd (G8O30_05150).
(3) L-Aspartate 4-semialdehyde <=> L-Homoserine. L-Homoserine + NAD+ <=> L-Aspartate 4-semialdehyde + NADH + H+ (R01773, EC 1.1.1.3). Catalysed by homoserine dehydrogenase: G8O30_11240. Alternatively: L-Homoserine + NADP+ <=> L-Aspartate 4-semialdehyde + NADPH + H+ (R01775, EC 1.1.1.3). Catalysed by homoserine dehydrogenase: G8O30_11240.
(4) L-Homoserine <=> O-Phospho-L-homoserine. ATP + L-Homoserine <=> ADP + O-Phospho-L-homoserine (R01771, EC 2.7.1.39). Catalysed by homoserine kinase: G8O30_05310.
(5) O-Phospho-L-homoserine <=> L-Threonine. O-Phospho-L-homoserine + H2O <=> L-Threonine + Orthophosphate (R01466, EC 4.2.3.1). Catalysed by threonine synthase: G8O30_05305.

## Reaction sequence 18
(1) L-Methionine <=> S-Adenosyl-L-methionine. Reaction R00177 (G8O30_10115), as in step 1 of reaction sequence 5.
(2) S-Adenosyl-L-methionine <=> S-Adenosyl-L-homocysteine (R10404, EC 2.1.1.-). Catalysed by putative AdoMet-dependent methyltransferase: G8O30_08400.
(3) S-Adenosyl-L-homocysteine <=> S-Ribosyl-L-homocysteine. S-Adenosyl-L-homocysteine + H2O <=> S-Ribosyl-L-homocysteine + Adenine (R00194, EC 3.2.2.9). Catalysed by adenosylhomocysteine nucleosidase: G8O30_02460, mtnN.
(4) S-Ribosyl-L-homocysteine <=> L-Homocysteine. S-Ribosyl-L-homocysteine <=> (S)-4,5-Dihydroxypentane-2,3-dione + L-Homocysteine (R01291, EC 4.4.1.21). Catalysed by S-ribosylhomocysteine lyase: G8O30_10170.
(5) L-Homocysteine <=> L-Cystathionine. O-Acetyl-L-serine + L-Homocysteine <=> L-Cystathionine + Acetate (R10305, EC 2.5.1.134). Catalysed by cystathionine beta-synthase (O-acetyl-L-serine): G8O30_08390.
(6) L-Cystathionine <=> L-Cysteine. L-Cystathionine + H2O <=> L-Cysteine + Ammonia + 2-Oxobutanoate (R01001, EC 4.4.1.1). Catalysed by cystathionine gamma-lyase / homocysteine desulfhydrase: G8O30_08385.

## Reaction sequence 19
(1) IMP <=> Xanthosine 5'-phosphate. IMP + NAD+ + H2O <=> Xanthosine 5'-phosphate + NADH + H+ (R01130, EC 1.1.1.205). Catalysed by IMP dehydrogenase: guaB (G8O30_13740).
(2) Xanthosine 5'-phosphate <=> GMP. ATP + Xanthosine 5'-phosphate + Ammonia <=> AMP + Diphosphate + GMP (R01230, EC 6.3.5.2). Catalysed by GMP synthase (glutamine-hydrolysing): guaA (G8O30_15855). Alternatively: ATP + Xanthosine 5'-phosphate + L-Glutamine + H2O <=> AMP + Diphosphate + GMP + L-Glutamate (R01231, EC 6.3.5.2). Catalysed by GMP synthase (glutamine-hydrolysing): guaA.
(3) GMP <=> GDP. ATP + GMP <=> ADP + GDP (R00332, EC 2.7.4.8). Catalysed by guanylate kinase: gmk (G8O30_04605).
(4) GDP <=> GTP. ATP + GDP <=> ADP + GTP (R00330, EC 2.7.4.6). Catalysed by nucleoside-diphosphate kinase: ndk.

## Reaction sequence 20
(1) UMP <=> UDP. ATP + UMP <=> ADP + UDP (R00158, EC 2.7.4.22). Catalysed by uridylate kinase: G8O30_05035.
(2) UDP <=> UTP. ATP + UDP <=> ADP + UTP (R00156, EC 2.7.4.6). Catalysed by nucleoside-diphosphate kinase: ndk.
(3) UTP <=> CTP. ATP + UTP + Ammonia <=> ADP + Orthophosphate + CTP (R00571, EC 6.3.4.2). Catalysed by CTP synthase: G8O30_12625. Alternatively: ATP + UTP + L-Glutamine + H2O <=> ADP + Orthophosphate + CTP + L-Glutamate (R00573, EC 6.3.4.2). Catalysed by CTP synthase: G8O30_12625.
(4) CTP <=> CDP. ATP + CDP <=> ADP + CTP (R00570, EC 2.7.4.6). Catalysed by nucleoside-diphosphate kinase: ndk.

## Reaction sequence 21
(1) L-Aspartate <=> Iminoaspartate. L-Aspartate + Oxygen <=> Iminoaspartate + Hydrogen peroxide (R00481, EC 1.4.3.16). Catalysed by L-aspartate oxidase: G8O30_08680.
(2) Iminoaspartate <=> Quinolinate. Quinolinate + 2 H2O + Orthophosphate <=> Iminoaspartate + Glycerone phosphate (R04292, EC 2.5.1.72). Catalysed by quinolinate synthase: nadA (G8O30_08670).
(3) Quinolinate <=> Nicotinate D-ribonucleotide. Nicotinate D-ribonucleotide + Diphosphate + CO2 <=> Quinolinate + 5-Phospho-alpha-D-ribose 1-diphosphate (R03348, EC 2.4.2.19). Catalysed by nicotinate-nucleotide pyrophosphorylase (carboxylating): nadC (G8O30_08675).
(4) Nicotinate D-ribonucleotide <=> Deamino-NAD+. ATP + Nicotinate D-ribonucleotide <=> Diphosphate + Deamino-NAD+ (R03005, EC 2.7.7.18). Catalysed by nicotinate-nucleotide adenylyltransferase: G8O30_08265.
(5) Deamino-NAD+ <=> NAD+. ATP + Deamino-NAD+ + Ammonia <=> AMP + Diphosphate + NAD+ (R00189, EC 6.3.1.5). Catalysed by NAD+ synthase: nadE (G8O30_15835).

## Reaction sequence 22
(1) L-Valine <=> 3-Methyl-2-oxobutanoic acid. L-Valine + 2-Oxoglutarate <=> 3-Methyl-2-oxobutanoic acid + L-Glutamate (R01214, EC 2.6.1.42). Catalysed by branched-chain amino acid aminotransferase: G8O30_12910.
(2) 3-Methyl-2-oxobutanoic acid <=> 2-Dehydropantoate. 5,10-Methylenetetrahydrofolate + 3-Methyl-2-oxobutanoic acid + H2O <=> Tetrahydrofolate + 2-Dehydropantoate (R01226, EC 2.1.2.11). Catalysed by 3-methyl-2-oxobutanoate hydroxymethyltransferase: panB (G8O30_06725).
(3) 2-Dehydropantoate <=> (R)-Pantoate. (R)-Pantoate + NADP+ <=> 2-Dehydropantoate + NADPH + H+ (R02472, EC 1.1.1.169). Catalysed by 2-dehydropantoate 2-reductase: G8O30_04370.
(4) New starting compound: L-Aspartate <=> beta-Alanine. L-Aspartate <=> beta-Alanine + CO2 (R00489, EC 4.1.1.11). Catalysed by aspartate 1-decarboxylase: panD (G8O30_06715).
(5) (R)-Pantoate + beta-Alanine <=> Pantothenate. ATP + (R)-Pantoate + beta-Alanine <=> AMP + Diphosphate + Pantothenate (R02473, EC 6.3.2.1). Catalysed by pantoate--beta-alanine ligase: G8O30_06720.

## Reaction sequence 23
(1) D-Fructose 6-phosphate + D-Glyceraldehyde 3-phosphate <=> D-Erythrose 4-phosphate + D-Xylulose 5-phosphate (R01067, EC 2.2.1.1). Catalysed by transketolase: tkt (G8O30_05425).
(2) D-Erythrose 4-phosphate + D-Fructose 6-phosphate <=> Sedoheptulose 7-phosphate + D-Glyceraldehyde 3-phosphate. Sedoheptulose 7-phosphate + D-Glyceraldehyde 3-phosphate <=> D-Erythrose 4-phosphate + D-Fructose 6-phosphate (R08575, EC 2.2.1.2). Catalysed by transaldolase: fsa (G8O30_12605).
(3) Sedoheptulose 7-phosphate + D-Glyceraldehyde 3-phosphate <=> D-Ribose 5-phosphate + D-Xylulose 5-phosphate (R01641, EC 2.2.1.1). Catalysed by transketolase: tkt.
(4) D-Xylulose 5-phosphate <=> D-Ribulose 5-phosphate. D-Ribulose 5-phosphate <=> D-Xylulose 5-phosphate (R01529, EC 5.1.3.1). Catalysed by ribulose-phosphate 3-epimerase: G8O30_04660.
(5) D-Ribulose 5-phosphate <=> D-Ribose 5-phosphate. D-Ribose 5-phosphate <=> D-Ribulose 5-phosphate (R01056, EC 5.3.1.6). Catalysed by ribose 5-phosphate isomerase B: rpiB (G8O30_12485).

## Reaction sequence 24
(1) Pantothenate <=> D-4'-Phosphopantothenate. ATP + Pantothenate <=> ADP + D-4'-Phosphopantothenate (R03018, EC 2.7.1.33). Catalysed by type III pantothenate kinase: G8O30_14060.
(2) D-4'-Phosphopantothenate <=> (R)-4'-Phosphopantothenoyl-L-cysteine. CTP + D-4'-Phosphopantothenate + L-Cysteine <=> CMP + Diphosphate + (R)-4'-Phosphopantothenoyl-L-cysteine (R04231, EC 6.3.2.5). Catalysed by phosphopantothenoylcysteine decarboxylase / phosphopantothenate---cysteine ligase: coaBC (G8O30_04615).
(3) (R)-4'-Phosphopantothenoyl-L-cysteine <=> Pantetheine 4'-phosphate. (R)-4'-Phosphopantothenoyl-L-cysteine <=> Pantetheine 4'-phosphate + CO2 (R03269, EC 4.1.1.36). Catalysed by phosphopantothenoylcysteine decarboxylase / phosphopantothenate---cysteine ligase: coaBC.
(4) Pantetheine 4'-phosphate <=> Dephospho-CoA. ATP + Pantetheine 4'-phosphate <=> Diphosphate + Dephospho-CoA (R03035, EC 2.7.7.3). Catalysed by pantetheine-phosphate adenylyltransferase: coaD (G8O30_04305).
(5) Dephospho-CoA <=> CoA. ATP + Dephospho-CoA <=> ADP + CoA (R00130, EC 2.7.1.24). Catalysed by dephospho-CoA kinase: G8O30_09530.

## Reaction sequence 25
(1) IMP <=> N6-(1,2-Dicarboxyethyl)-AMP. GTP + IMP + L-Aspartate <=> GDP + Orthophosphate + N6-(1,2-Dicarboxyethyl)-AMP (R01135, EC 6.3.4.4). Catalysed by adenylosuccinate synthase: G8O30_13535.
(2) N6-(1,2-Dicarboxyethyl)-AMP <=> AMP. N6-(1,2-Dicarboxyethyl)-AMP <=> Fumarate + AMP (R01083, EC 4.3.2.2). Catalysed by adenylosuccinate lyase: purB.
(3) AMP <=> ADP. ATP + AMP <=> 2 ADP (R00127, EC 2.7.4.3). Catalysed by adenylate kinase: G8O30_14475.
(4) ADP <=> ATP. ATP + NDP <=> ADP + Nucleoside triphosphate (R00331, EC 2.7.4.6). Catalysed by nucleoside-diphosphate kinase: ndk.

## Reaction sequence 26
(1) L-Arginine <=> Agmatine. L-Arginine <=> Agmatine + CO2 (R00566, EC 4.1.1.19). Catalysed by arginine decarboxylase: G8O30_04100.
(2) Agmatine <=> Putrescine. Agmatine + H2O <=> Putrescine + Urea (R01157, EC 3.5.3.11). Catalysed by agmatinase: speB (G8O30_12695).
(3) New starting compound: S-Adenosyl-L-methionine <=> S-Adenosylmethioninamine. Reaction R00178 (G8O30_09520), as in step 2 of reaction sequence 5.
(4) S-Adenosylmethioninamine + Putrescine <=> Spermidine. Reaction R01920 (speE, G8O30_12950), as in step 3 of reaction sequence 5.

## Reaction sequence 27
(1) Tetrahydrofolate <=> 5,10-Methylenetetrahydrofolate. 5,10-Methylenetetrahydrofolate + Glycine + H2O <=> Tetrahydrofolate + L-Serine (R00945, EC 2.1.2.1). Catalysed by glycine hydroxymethyltransferase: G8O30_12475.
(2) 5,10-Methylenetetrahydrofolate <=> 5,10-Methenyltetrahydrofolate. 5,10-Methylenetetrahydrofolate + NADP+ <=> 5,10-Methenyltetrahydrofolate + NADPH (R01220, EC 1.5.1.5). Catalysed by methylenetetrahydrofolate dehydrogenase (NADP+) / methenyltetrahydrofolate cyclohydrolase: folD (G8O30_07535).
(3) 5,10-Methenyltetrahydrofolate <=> 10-Formyltetrahydrofolate. 5,10-Methenyltetrahydrofolate + H2O <=> 10-Formyltetrahydrofolate + H+ (R01655, EC 3.5.4.9). Catalysed by methylenetetrahydrofolate dehydrogenase (NADP+) / methenyltetrahydrofolate cyclohydrolase: folD.
(4) 10-Formyltetrahydrofolate <=> Tetrahydrofolate. Tetrahydrofolate + Formate + ATP <=> ADP + Orthophosphate + 10-Formyltetrahydrofolate (R00943, EC 6.3.4.3). Catalysed by formate--tetrahydrofolate ligase: G8O30_06480.

## Reaction sequence 28
(1) Glycine + Lipoylprotein <=> [Protein]-S8-aminomethyldihydrolipoyllysine + CO2 (R03425, EC 1.4.4.2). Catalysed by glycine cleavage system P protein (glycine dehydrogenase) subunit 1: G8O30_07695; glycine cleavage system P protein (glycine dehydrogenase) subunit 2: G8O30_07690.
(2) [Protein]-S8-aminomethyldihydrolipoyllysine + Tetrahydrofolate <=> Dihydrolipoylprotein + 5,10-Methylenetetrahydrofolate + Ammonia (R04125, EC 2.1.2.10). Catalysed by glycine cleavage system T protein (aminomethyltransferase): gcvT (G8O30_07700).
(3) Dihydrolipoylprotein <=> Lipoylprotein. Dihydrolipoylprotein + NAD+ <=> Lipoylprotein + NADH + H+ (R03815, EC 1.8.1.4). Catalysed by dihydrolipoyl dehydrogenase: lpdA.
(4) From the substrate of step 2: Glycine + Tetrahydrofolate <=> Ammonia + 5,10-Methylenetetrahydrofolate. Glycine + Tetrahydrofolate + NAD+ <=> 5,10-Methylenetetrahydrofolate + Ammonia + CO2 + NADH + H+ (R01221, EC 1.4.1.27). Catalysed by glycine cleavage system P protein (glycine dehydrogenase) subunit 1: G8O30_07695; glycine cleavage system P protein (glycine dehydrogenase) subunit 2: G8O30_07690; dihydrolipoyl dehydrogenase: lpdA; glycine cleavage system T protein (aminomethyltransferase): gcvT; glycine cleavage system H protein: gcvH (G8O30_10835).

## Reaction sequence 29 (genes listed for only part of it)
(1) Acetyl-CoA <=> Malonyl-CoA. ATP + Acetyl-CoA + HCO3- <=> ADP + Orthophosphate + Malonyl-CoA (R00742, EC 6.4.1.2). Catalysed by acetyl-CoA carboxylase, biotin carboxylase subunit: G8O30_04355, accC (G8O30_07550); acetyl-CoA carboxylase carboxyl transferase subunit alpha: accA (G8O30_09610); acetyl-CoA carboxylase carboxyl transferase subunit beta: G8O30_09615; acetyl-CoA carboxylase biotin carboxyl carrier protein: accB (G8O30_07555).
(2) Malonyl-CoA <=> Malonyl-[acyl-carrier protein]. Malonyl-CoA + Acyl-carrier protein <=> CoA + Malonyl-[acyl-carrier protein] (R01626, EC 2.3.1.39). Catalysed by [acyl-carrier-protein] S-malonyltransferase: fabD (G8O30_04715).
(3) From the substrate of step 1: Acetyl-CoA <=> Acetyl-[acyl-carrier protein]. Reaction R01624. No gene is listed for this step.
(4) Acetyl-[acyl-carrier protein] + Malonyl-[acyl-carrier protein] <=> Acetoacetyl-[acp]. Reaction R04355 (fabF), as in step 1 of reaction sequence 1.
Alternative to steps 3-4: Acetyl-CoA + Malonyl-[acyl-carrier protein] <=> Acetoacetyl-[acp]. Acetyl-CoA + Malonyl-[acyl-carrier protein] <=> Acetoacetyl-[acp] + CoA + CO2 (R10707, EC 2.3.1.180). Catalysed by 3-oxoacyl-[acyl-carrier-protein] synthase III: G8O30_03355.

## Reaction sequence 30 (genes listed for only part of it)
(1) D-Glucose 1-phosphate <=> UDP-glucose. UTP + D-Glucose 1-phosphate <=> Diphosphate + UDP-glucose (R00289, EC 2.7.7.9). Catalysed by UTP--glucose-1-phosphate uridylyltransferase: galU (G8O30_12190), galU (G8O30_12240).
(2) UDP-glucose <=> Amylose. Reaction R00292. No gene is listed for this step.
(3) From the substrate of step 1: D-Glucose 1-phosphate <=> ADP-glucose. ATP + D-Glucose 1-phosphate <=> Diphosphate + ADP-glucose (R00948, EC 2.7.7.27). Catalysed by glucose-1-phosphate adenylyltransferase: G8O30_10255, G8O30_10260.
(4) ADP-glucose <=> Amylose. ADP-glucose + Amylose <=> ADP + Amylose (R02421, EC 2.4.1.21). Catalysed by starch synthase: glgA (G8O30_10250).
(5) Amylose <=> Starch (R02110, EC 2.4.1.18). Catalysed by 1,4-alpha-glucan branching enzyme: glgB (G8O30_10265).

## Reaction sequence 31
(1) L-Ornithine <=> L-Glutamate 5-semialdehyde. L-Ornithine + 2-Oxoglutarate <=> L-Glutamate 5-semialdehyde + L-Glutamate (R00667, EC 2.6.1.13). Catalysed by ornithine--oxo-acid transaminase: G8O30_10415.
(2) L-Glutamate 5-semialdehyde <=> (S)-1-Pyrroline-5-carboxylate. L-Glutamate 5-semialdehyde <=> (S)-1-Pyrroline-5-carboxylate + H2O (R03314). Non-enzymatic.
(3) (S)-1-Pyrroline-5-carboxylate <=> L-Proline. L-Proline + NAD+ <=> (S)-1-Pyrroline-5-carboxylate + NADH + H+ (R01248, EC 1.5.1.2). Catalysed by pyrroline-5-carboxylate reductase: proC (G8O30_02075), proC (G8O30_05815). Alternatively: L-Proline + NADP+ <=> (S)-1-Pyrroline-5-carboxylate + NADPH + H+ (R01251, EC 1.5.1.2). Catalysed by pyrroline-5-carboxylate reductase: proC.
(4) L-Proline <=> (S)-1-Pyrroline-5-carboxylate. L-Proline + Quinone <=> (S)-1-Pyrroline-5-carboxylate + Hydroquinone (R01253, EC 1.5.5.2). Catalysed by proline dehydrogenase: G8O30_10875.

## Reaction sequence 32
(1) 5-(2-Hydroxyethyl)-4-methylthiazole <=> 4-Methyl-5-(2-phosphooxyethyl)thiazole. ATP + 5-(2-Hydroxyethyl)-4-methylthiazole <=> ADP + 4-Methyl-5-(2-phosphooxyethyl)thiazole (R04448, EC 2.7.1.50). Catalysed by hydroxyethylthiazole kinase: thiM (G8O30_01120).
(2) New starting compound: 4-Amino-5-hydroxymethyl-2-methylpyrimidine <=> 4-Amino-2-methyl-5-(phosphooxymethyl)pyrimidine. ATP + 4-Amino-5-hydroxymethyl-2-methylpyrimidine <=> ADP + 4-Amino-2-methyl-5-(phosphooxymethyl)pyrimidine (R03471, EC 2.7.1.49). Catalysed by hydroxymethylpyrimidine/phosphomethylpyrimidine kinase: thiD (G8O30_01125).
(3) 4-Amino-2-methyl-5-(phosphooxymethyl)pyrimidine <=> 4-Amino-5-hydroxymethyl-2-methylpyrimidine diphosphate. ATP + 4-Amino-2-methyl-5-(phosphooxymethyl)pyrimidine <=> ADP + 4-Amino-5-hydroxymethyl-2-methylpyrimidine diphosphate (R04509, EC 2.7.4.7). Catalysed by hydroxymethylpyrimidine/phosphomethylpyrimidine kinase: thiD.
(4) 4-Amino-5-hydroxymethyl-2-methylpyrimidine diphosphate + 4-Methyl-5-(2-phosphooxyethyl)thiazole <=> Thiamin monophosphate. 4-Amino-5-hydroxymethyl-2-methylpyrimidine diphosphate + 4-Methyl-5-(2-phosphooxyethyl)thiazole <=> Diphosphate + Thiamin monophosphate (R03223, EC 2.5.1.3). Catalysed by thiamine-phosphate pyrophosphorylase: G8O30_01130.

## Reaction sequence 33
(1) Dimethylallyl diphosphate + Isopentenyl diphosphate <=> Geranyl diphosphate. Dimethylallyl diphosphate + Isopentenyl diphosphate <=> Diphosphate + Geranyl diphosphate (R01658, EC 2.5.1.1). Catalysed by geranylgeranyl diphosphate synthase, type II: G8O30_07515.
(2) Geranyl diphosphate + Isopentenyl diphosphate <=> trans,trans-Farnesyl diphosphate. Geranyl diphosphate + Isopentenyl diphosphate <=> Diphosphate + trans,trans-Farnesyl diphosphate (R02003, EC 2.5.1.10). Catalysed by geranylgeranyl diphosphate synthase, type II: G8O30_07515.
(3) trans,trans-Farnesyl diphosphate + Isopentenyl diphosphate <=> Geranylgeranyl diphosphate. trans,trans-Farnesyl diphosphate + Isopentenyl diphosphate <=> Diphosphate + Geranylgeranyl diphosphate (R02061, EC 2.5.1.29). Catalysed by geranylgeranyl diphosphate synthase, type II: G8O30_07515.

## Reaction sequence 34
(1) L-Glutamate <=> L-Glutamyl 5-phosphate. ATP + L-Glutamate <=> ADP + L-Glutamyl 5-phosphate (R00239, EC 2.7.2.11). Catalysed by glutamate 5-kinase: proB (G8O30_05810).
(2) L-Glutamyl 5-phosphate <=> L-Glutamate 5-semialdehyde. L-Glutamate 5-semialdehyde + Orthophosphate + NADP+ <=> L-Glutamyl 5-phosphate + NADPH + H+ (R03313, EC 1.2.1.41). Catalysed by glutamate-5-semialdehyde dehydrogenase: G8O30_05805.
(3) L-Glutamate 5-semialdehyde <=> (S)-1-Pyrroline-5-carboxylate. L-Glutamate 5-semialdehyde <=> (S)-1-Pyrroline-5-carboxylate + H2O (R03314). Non-enzymatic.
(4) (S)-1-Pyrroline-5-carboxylate <=> L-Proline. Reaction R01251 (proC), as in step 3 of reaction sequence 31.

## Reaction sequence 35
(1) Pyruvate + Thiamin diphosphate => 2-(alpha-Hydroxyethyl)thiamine diphosphate. Pyruvate + Thiamin diphosphate <=> 2-(alpha-Hydroxyethyl)thiamine diphosphate + CO2 (R00014, EC 1.2.4.1). Catalysed by pyruvate dehydrogenase E1 component subunit alpha: pdhA (G8O30_04065); pyruvate dehydrogenase E1 component subunit beta: G8O30_04070.
(2) 2-(alpha-Hydroxyethyl)thiamine diphosphate + Enzyme N6-(lipoyl)lysine <=> [Dihydrolipoyllysine-residue acetyltransferase] S-acetyldihydrolipoyllysine + Thiamin diphosphate (R03270, EC 1.2.4.1). Catalysed by pyruvate dehydrogenase E1 component subunit alpha: pdhA; pyruvate dehydrogenase E1 component subunit beta: G8O30_04070.
(3) [Dihydrolipoyllysine-residue acetyltransferase] S-acetyldihydrolipoyllysine => Acetyl-CoA + Enzyme N6-(dihydrolipoyl)lysine. Acetyl-CoA + Enzyme N6-(dihydrolipoyl)lysine <=> CoA + [Dihydrolipoyllysine-residue acetyltransferase] S-acetyldihydrolipoyllysine (R02569, EC 2.3.1.12). Catalysed by pyruvate dehydrogenase E2 component (dihydrolipoyllysine-residue acetyltransferase): G8O30_04075.
Alternative to steps 1-3: Pyruvate <=> Acetyl-CoA. Pyruvate + CoA + NAD+ <=> Acetyl-CoA + CO2 + NADH + H+ (R00209, EC 1.2.1.104). Catalysed by pyruvate dehydrogenase E1 component subunit alpha: pdhA; pyruvate dehydrogenase E1 component subunit beta: G8O30_04070; dihydrolipoyl dehydrogenase: lpdA; pyruvate dehydrogenase E2 component (dihydrolipoyllysine-residue acetyltransferase): G8O30_04075. Alternatively: 2 Reduced ferredoxin + Acetyl-CoA + CO2 + 2 H+ <=> 2 Oxidized ferredoxin + Pyruvate + CoA (R01196, EC 1.2.7.11). Catalysed by 2-oxoglutarate/2-oxoacid ferredoxin oxidoreductase subunit alpha: G8O30_05275; 2-oxoglutarate/2-oxoacid ferredoxin oxidoreductase subunit beta: G8O30_05280.
(4) Enzyme N6-(dihydrolipoyl)lysine <=> Enzyme N6-(lipoyl)lysine. Reaction R07618 (lpdA), as in step 6 of reaction sequence 2.

## Reaction sequence 36
(1) Phosphatidate <=> CDP-diacylglycerol. CTP + Phosphatidate <=> Diphosphate + CDP-diacylglycerol (R01799, EC 2.7.7.41). Catalysed by phosphatidate cytidylyltransferase: G8O30_02635, G8O30_05050.
(2) CDP-diacylglycerol <=> Phosphatidylserine. CDP-diacylglycerol + L-Serine <=> CMP + Phosphatidylserine (R01800, EC 2.7.8.8). Catalysed by CDP-diacylglycerol---serine O-phosphatidyltransferase: pssA (G8O30_08300).
(3) Phosphatidylserine <=> Phosphatidylethanolamine. Phosphatidylserine <=> Phosphatidylethanolamine + CO2 (R02055, EC 4.1.1.65). Catalysed by phosphatidylserine decarboxylase: G8O30_08295.

## Reaction sequence 37
(1) L-Serine <=> O-Acetyl-L-serine. L-Serine + Acetyl-CoA <=> O-Acetyl-L-serine + CoA (R00586, EC 2.3.1.30). Catalysed by serine O-acetyltransferase: cysE (G8O30_14255).
(2) O-Acetyl-L-serine + Hydrogen sulfide <=> L-Cysteine. O-Acetyl-L-serine + Hydrogen sulfide <=> L-Cysteine + Acetate (R00897, EC 2.5.1.47). Catalysed by cysteine synthase: cysK (G8O30_09980), cysK (G8O30_14070).

## Reaction sequence 38
(1) alpha-D-Galactose <=> alpha-D-Galactose 1-phosphate. ATP + alpha-D-Galactose <=> ADP + alpha-D-Galactose 1-phosphate (R01092, EC 2.7.1.6). Catalysed by galactokinase: G8O30_00400.
(2) alpha-D-Galactose 1-phosphate <=> UDP-alpha-D-galactose. UDP-glucose + alpha-D-Galactose 1-phosphate <=> D-Glucose 1-phosphate + UDP-alpha-D-galactose (R00955, EC 2.7.7.12). Catalysed by UDPglucose--hexose-1-phosphate uridylyltransferase: galT (G8O30_00370).

## Reaction sequence 39
(1) Acetyl-CoA <=> Acetyl phosphate. Acetyl-CoA + Orthophosphate <=> CoA + Acetyl phosphate (R00230, EC 2.3.1.8). Catalysed by phosphate acetyltransferase: pta (G8O30_12750).
(2) Acetyl phosphate <=> Acetate. ATP + Acetate <=> ADP + Acetyl phosphate (R00315, EC 2.7.2.1). Catalysed by acetate kinase: G8O30_09710.

## Reaction sequence 40 (genes listed for only part of it)
(1) Palmitoyl-CoA <=> trans-Hexadec-2-enoyl-CoA. Reaction R01279. No gene is listed for this step.
(2) trans-Hexadec-2-enoyl-CoA <=> (S)-3-Hydroxyhexadecanoyl-CoA. (S)-3-Hydroxyhexadecanoyl-CoA <=> trans-Hexadec-2-enoyl-CoA + H2O (R04738, EC 4.2.1.17). Catalysed by enoyl-CoA hydratase: G8O30_09385.
(3) (S)-3-Hydroxyhexadecanoyl-CoA <=> 3-Oxopalmitoyl-CoA. (S)-3-Hydroxyhexadecanoyl-CoA + NAD+ <=> 3-Oxopalmitoyl-CoA + NADH + H+ (R04737, EC 1.1.1.35). Catalysed by 3-hydroxyacyl-CoA dehydrogenase: G8O30_10865.
(4) 3-Oxopalmitoyl-CoA <=> Tetradecanoyl-CoA + Acetyl-CoA. Tetradecanoyl-CoA + Acetyl-CoA <=> CoA + 3-Oxopalmitoyl-CoA (R03991, EC 2.3.1.16). Catalysed by acetyl-CoA acyltransferase: G8O30_10860.
(5) Tetradecanoyl-CoA <=> trans-Tetradec-2-enoyl-CoA. Reaction R03990. No gene is listed for this step.
(6) trans-Tetradec-2-enoyl-CoA <=> (S)-3-Hydroxytetradecanoyl-CoA. (S)-3-Hydroxytetradecanoyl-CoA <=> trans-Tetradec-2-enoyl-CoA + H2O (R04740, EC 4.2.1.17). Catalysed by enoyl-CoA hydratase: G8O30_09385.
(7) (S)-3-Hydroxytetradecanoyl-CoA <=> 3-Oxotetradecanoyl-CoA. (S)-3-Hydroxytetradecanoyl-CoA + NAD+ <=> 3-Oxotetradecanoyl-CoA + NADH (R04739, EC 1.1.1.35). Catalysed by 3-hydroxyacyl-CoA dehydrogenase: G8O30_10865.
(8) 3-Oxotetradecanoyl-CoA <=> Lauroyl-CoA + Acetyl-CoA. Lauroyl-CoA + Acetyl-CoA <=> CoA + 3-Oxotetradecanoyl-CoA (R03858, EC 2.3.1.16). Catalysed by acetyl-CoA acyltransferase: G8O30_10860.
(9) Lauroyl-CoA <=> 2-trans-Dodecenoyl-CoA. Reaction R03857. No gene is listed for this step.
(10) 2-trans-Dodecenoyl-CoA <=> (S)-3-Hydroxydodecanoyl-CoA. (S)-3-Hydroxydodecanoyl-CoA <=> 2-trans-Dodecenoyl-CoA + H2O (R04170, EC 4.2.1.17). Catalysed by enoyl-CoA hydratase: G8O30_09385.

The pathway described above: Metabolic pathways - Mangrovibacillus cuniculi
KEGG pathway mcui01100
